A KEGG organism pathway
Organism: Sphingomonas sp. LM7 (Prokaryotes > Bacteria > Alphaproteobacteria > Sphingomonas)
The steps and any description are KEGG's general ones. This genome's genes are matched to them by orthology.

## Reaction sequence 1 (genes listed for only part of it)
Step 1: Chorismate <=> 4-Hydroxybenzoate. Reaction R01302. No gene is listed for this step.
Step 2: 4-Hydroxybenzoate + all-trans-Polyprenyl diphosphate => 4-Hydroxy-3-polyprenylbenzoate. all-trans-Polyprenyl diphosphate + 4-Hydroxybenzoate <=> 4-Hydroxy-3-polyprenylbenzoate + Diphosphate (R05000, EC 2.5.1.39). Catalysed by 4-hydroxybenzoate polyprenyltransferase: BXU08_10445.
Step 3: 4-Hydroxy-3-polyprenylbenzoate => 2-Polyprenylphenol. Reaction R04985. No gene is listed for this step.
Step 4: 2-Polyprenylphenol => 2-Polyprenyl-6-hydroxyphenol. Reaction R08768. No gene is listed for this step.
Step 5: 2-Polyprenyl-6-hydroxyphenol => 2-Polyprenyl-6-methoxyphenol. 2-Polyprenyl-6-hydroxyphenol + S-Adenosyl-L-methionine <=> 2-Polyprenyl-6-methoxyphenol + S-Adenosyl-L-homocysteine (R08769, EC 2.1.1.222). Catalysed by 2-polyprenyl-6-hydroxyphenyl methylase / 3-demethylubiquinone-9 3-methyltransferase: BXU08_16390.
Step 6: 2-Polyprenyl-6-methoxyphenol => 2-Methoxy-6-all-trans-polyprenyl-1,4-benzoquinol. 2-Polyprenyl-6-methoxyphenol + Oxygen <=> 2-Methoxy-6-all-trans-polyprenyl-1,4-benzoquinol + H2O (R12658, EC 1.14.13.-). Catalysed by 2-octaprenyl-6-methoxyphenol hydroxylase: BXU08_14440.
Step 7: 2-Methoxy-6-all-trans-polyprenyl-1,4-benzoquinol => 5-Methoxy-2-methyl-3-(all-trans-polyprenyl)benzene-1,4-diol. S-Adenosyl-L-methionine + 2-Methoxy-6-all-trans-polyprenyl-1,4-benzoquinol <=> S-Adenosyl-L-homocysteine + 5-Methoxy-2-methyl-3-(all-trans-polyprenyl)benzene-1,4-diol (R09737, EC 2.1.1.201). Catalysed by demethylmenaquinone methyltransferase / 2-methoxy-6-polyprenyl-1,4-benzoquinol methylase: ubiE (BXU08_19585).
Step 8: 5-Methoxy-2-methyl-3-(all-trans-polyprenyl)benzene-1,4-diol => 3-Demethylubiquinol. 5-Methoxy-2-methyl-3-(all-trans-polyprenyl)benzene-1,4-diol + Reduced acceptor + Oxygen <=> 3-Demethylubiquinol + Acceptor + H2O (R12067, EC 1.14.99.60). Catalysed by 3-demethoxyubiquinol 3-hydroxylase: BXU08_07890, BXU08_16275.
Step 9: 3-Demethylubiquinol => Ubiquinol. S-Adenosyl-L-methionine + 3-Demethylubiquinol <=> S-Adenosyl-L-homocysteine + Ubiquinol (R12657, EC 2.1.1.64). Catalysed by 2-polyprenyl-6-hydroxyphenyl methylase / 3-demethylubiquinone-9 3-methyltransferase: BXU08_16390.

## Further reactions
  Demethylmenaquinol => Menaquinol. Demethylmenaquinol + S-Adenosyl-L-methionine <=> Menaquinol + S-Adenosyl-L-homocysteine (R09736, EC 2.1.1.163). Catalysed by demethylmenaquinone methyltransferase / 2-methoxy-6-polyprenyl-1,4-benzoquinol methylase: ubiE.
  Phylloquinone => Phylloquinol. Phylloquinone + NADH + H+ <=> Phylloquinol + NAD+ (R03816, EC 1.6.5.2). Catalysed by NAD(P)H dehydrogenase (quinone): BXU08_09165.
  Links 2-Polyprenyl-3-methyl-6-methoxy-1,4-benzoquinone and 2-Polyprenyl-3-methyl-5-hydroxy-6-methoxy-1,4-benzoquinone. 2-Polyprenyl-3-methyl-6-methoxy-1,4-benzoquinone + Reduced acceptor + Oxygen <=> 2-Polyprenyl-3-methyl-5-hydroxy-6-methoxy-1,4-benzoquinone + Acceptor + H2O (R08775, EC 1.14.13.-). Catalysed by 3-demethoxyubiquinol 3-hydroxylase: BXU08_07890, BXU08_16275.
  Menaquinone => Menaquinol. Menaquinone + H+ + NADH <=> Menaquinol + NAD+ (R02964, EC 1.6.5.2). Catalysed by NAD(P)H dehydrogenase (quinone): BXU08_09165.
  3-(4-Hydroxyphenyl)pyruvate => Homogentisate. 3-(4-Hydroxyphenyl)pyruvate + Oxygen <=> Homogentisate + CO2 (R02521, EC 1.13.11.27). Catalysed by 4-hydroxyphenylpyruvate dioxygenase: BXU08_02670.
  2-Polyprenyl-6-methoxyphenol + Oxygen <=> 2-Polyprenyl-6-methoxy-1,4-benzoquinone + H2O (R08773, EC 1.14.13.-). Catalysed by 2-octaprenyl-6-methoxyphenol hydroxylase: BXU08_14440.
  2-Polyprenyl-6-methoxy-1,4-benzoquinone + S-Adenosyl-L-methionine <=> 2-Polyprenyl-3-methyl-6-methoxy-1,4-benzoquinone + S-Adenosyl-L-homocysteine (R08774). Catalysed by demethylmenaquinone methyltransferase / 2-methoxy-6-polyprenyl-1,4-benzoquinol methylase: ubiE.

This pathway is Ubiquinone and other terpenoid-quinone biosynthesis - Sphingomonas sp. LM7.
KEGG pathway splm00130
Class: Metabolism > Metabolism of cofactors and vitamins

Ubiquinone (UQ), also called coenzyme Q, and plastoquinone (PQ) are electron carriers in oxidative phosphorylation and photosynthesis, respectively. The quinoid nucleus of ubiquinone is derived from the shikimate pathway; 4-hydroxybenzoate is directly formed from chorismate in bacteria, while it can be formed from either chorismate or tyrosine in yeast. The following biosynthesis of terpenoid moiety involves reactions of prenylation, decarboxylation, and three hydroxylations alternating with three methylations. The order of these reactions are somewhat different between bacteria and yeast. Phylloquinone (vitamin K1), menaquinone (vitamin K2), and tocopherol (vitamin E) are fat-soluble vitamins. Phylloquinone is a compound present in all photosynthetic plants serving as a cofactor for photosystem I-mediated electron transport. Menaquinone is an obligatory component of the electron-transfer pathway in bacteria.
